# Biosynthesis of amino acids - Propioniciclava sp. MC1595
KEGG pathway brt01230
Organism: Propioniciclava sp. MC1595 (Prokaryotes > Bacteria > Actinomycetota > Propioniciclava)
Genes are placed on KEGG's reference pathway by orthology. The organism may not use every step.
Class: Pathway map

[Valine/isoleucine biosynthesis, pyruvate => valine / 2-oxobutanoate => isoleucine (module M00019, complete in this genome)]
Step 1: Pyruvate => (S)-2-Acetolactate. (S)-2-Acetolactate + CO2 <=> 2 Pyruvate (R00226, EC 2.2.1.6). Catalysed by acetolactate synthase I/II/III large subunit: J4N02_02625, J4N02_07215; acetolactate synthase I/III small subunit: ilvN (J4N02_07220).
Step 2: (S)-2-Acetolactate <=> 3-Hydroxy-3-methyl-2-oxobutanoic acid (R05071, EC 1.1.1.86). Catalysed by ketol-acid reductoisomerase: ilvC (J4N02_07225).
Step 3: 3-Hydroxy-3-methyl-2-oxobutanoic acid => (R)-2,3-Dihydroxy-3-methylbutanoate. (R)-2,3-Dihydroxy-3-methylbutanoate + NADP+ <=> 3-Hydroxy-3-methyl-2-oxobutanoic acid + NADPH + H+ (R04440, EC 1.1.1.86). Catalysed by ketol-acid reductoisomerase: ilvC.
  Alternative to steps 2-3: (S)-2-Acetolactate => (R)-2,3-Dihydroxy-3-methylbutanoate. (R)-2,3-Dihydroxy-3-methylbutanoate + NADP+ <=> (S)-2-Acetolactate + NADPH + H+ (R04439, EC 1.1.1.86). Catalysed by ketol-acid reductoisomerase: ilvC.
Step 4: (R)-2,3-Dihydroxy-3-methylbutanoate => 3-Methyl-2-oxobutanoic acid. (R)-2,3-Dihydroxy-3-methylbutanoate <=> 3-Methyl-2-oxobutanoic acid + H2O (R04441, EC 4.2.1.9). Catalysed by dihydroxy-acid dehydratase: ilvD (J4N02_16060).
Step 5: 3-Methyl-2-oxobutanoic acid <=> L-Valine. L-Valine + 2-Oxoglutarate <=> 3-Methyl-2-oxobutanoic acid + L-Glutamate (R01214, EC 2.6.1.42). Catalysed by branched-chain amino acid aminotransferase: J4N02_07250.
Step 6: New starting compound: 2-Oxobutanoate => (S)-2-Aceto-2-hydroxybutanoate. Pyruvate + 2-Oxobutanoate <=> (S)-2-Aceto-2-hydroxybutanoate + CO2 (R08648, EC 2.2.1.6). Catalysed by acetolactate synthase I/II/III large subunit: J4N02_02625, J4N02_07215; acetolactate synthase I/III small subunit: ilvN.
Step 7: (S)-2-Aceto-2-hydroxybutanoate <=> (R)-3-Hydroxy-3-methyl-2-oxopentanoate (R05069, EC 1.1.1.86). Catalysed by ketol-acid reductoisomerase: ilvC.
Step 8: (R)-3-Hydroxy-3-methyl-2-oxopentanoate => (R)-2,3-Dihydroxy-3-methylpentanoate. (R)-2,3-Dihydroxy-3-methylpentanoate + NADP+ <=> (R)-3-Hydroxy-3-methyl-2-oxopentanoate + NADPH + H+ (R05068, EC 1.1.1.86). Catalysed by ketol-acid reductoisomerase: ilvC.
Step 9: (R)-2,3-Dihydroxy-3-methylpentanoate => (S)-3-Methyl-2-oxopentanoic acid. (R)-2,3-Dihydroxy-3-methylpentanoate <=> (S)-3-Methyl-2-oxopentanoic acid + H2O (R05070, EC 4.2.1.9). Catalysed by dihydroxy-acid dehydratase: ilvD.
Step 10: (S)-3-Methyl-2-oxopentanoic acid <=> L-Isoleucine. L-Isoleucine + 2-Oxoglutarate <=> (S)-3-Methyl-2-oxopentanoic acid + L-Glutamate (R02199, EC 2.6.1.42). Catalysed by branched-chain amino acid aminotransferase: J4N02_07250.

[Lysine biosynthesis, succinyl-DAP pathway, aspartate => lysine (module M00016, complete in this genome)]
Step 1: L-Aspartate => 4-Phospho-L-aspartate. ATP + L-Aspartate <=> ADP + 4-Phospho-L-aspartate (R00480, EC 2.7.2.4). Catalysed by aspartate kinase: J4N02_14635.
Step 2: 4-Phospho-L-aspartate => L-Aspartate 4-semialdehyde. L-Aspartate 4-semialdehyde + Orthophosphate + NADP+ <=> 4-Phospho-L-aspartate + NADPH + H+ (R02291, EC 1.2.1.11). Catalysed by aspartate-semialdehyde dehydrogenase: J4N02_14140.
Step 3: L-Aspartate 4-semialdehyde => (2S,4S)-4-Hydroxy-2,3,4,5-tetrahydrodipicolinate. L-Aspartate 4-semialdehyde + Pyruvate <=> (2S,4S)-4-Hydroxy-2,3,4,5-tetrahydrodipicolinate + H2O (R10147, EC 4.3.3.7). Catalysed by 4-hydroxy-tetrahydrodipicolinate synthase: J4N02_01065, dapA (J4N02_04970).
Step 4: (2S,4S)-4-Hydroxy-2,3,4,5-tetrahydrodipicolinate => 2,3,4,5-Tetrahydrodipicolinate. 2,3,4,5-Tetrahydrodipicolinate + NAD+ + H2O <=> (2S,4S)-4-Hydroxy-2,3,4,5-tetrahydrodipicolinate + NADH + H+ (R04198, EC 1.17.1.8). Catalysed by 4-hydroxy-tetrahydrodipicolinate reductase: J4N02_10175. Alternatively: 2,3,4,5-Tetrahydrodipicolinate + NADP+ + H2O <=> (2S,4S)-4-Hydroxy-2,3,4,5-tetrahydrodipicolinate + NADPH + H+ (R04199, EC 1.17.1.8). Catalysed by 4-hydroxy-tetrahydrodipicolinate reductase: J4N02_10175.
Step 5: 2,3,4,5-Tetrahydrodipicolinate => N-Succinyl-2-L-amino-6-oxoheptanedioate. Succinyl-CoA + 2,3,4,5-Tetrahydrodipicolinate + H2O <=> CoA + N-Succinyl-2-L-amino-6-oxoheptanedioate (R04365, EC 2.3.1.117). Catalysed by 2,3,4,5-tetrahydropyridine-2,6-dicarboxylate N-succinyltransferase: dapD (J4N02_04925).
Step 6: N-Succinyl-2-L-amino-6-oxoheptanedioate => N-Succinyl-LL-2,6-diaminoheptanedioate. N-Succinyl-LL-2,6-diaminoheptanedioate + 2-Oxoglutarate <=> N-Succinyl-2-L-amino-6-oxoheptanedioate + L-Glutamate (R04475, EC 2.6.1.17). Catalysed by acetylornithine/N-succinyldiaminopimelate aminotransferase: J4N02_09725.
Step 7: N-Succinyl-LL-2,6-diaminoheptanedioate => LL-2,6-Diaminoheptanedioate. N-Succinyl-LL-2,6-diaminoheptanedioate + H2O <=> Succinate + LL-2,6-Diaminoheptanedioate (R02734, EC 3.5.1.18). Catalysed by succinyl-diaminopimelate desuccinylase: J4N02_04935.
Step 8: LL-2,6-Diaminoheptanedioate <=> meso-2,6-Diaminoheptanedioate (R02735, EC 5.1.1.7). Catalysed by diaminopimelate epimerase: J4N02_07575.
Step 9: meso-2,6-Diaminoheptanedioate => L-Lysine. meso-2,6-Diaminoheptanedioate <=> L-Lysine + CO2 (R00451, EC 4.1.1.20). Catalysed by diaminopimelate decarboxylase: J4N02_05210, lysA (J4N02_09205).

[Methionine biosynthesis, aspartate => homoserine => methionine (module M00017, complete in this genome)]
Step 1: L-Aspartate => 4-Phospho-L-aspartate. Reaction R00480 (J4N02_14635), as in step 1 of module M00016.
Step 2: 4-Phospho-L-aspartate => L-Aspartate 4-semialdehyde. Reaction R02291 (J4N02_14140), as in step 2 of module M00016.
Step 3: L-Aspartate 4-semialdehyde => L-Homoserine. L-Homoserine + NAD+ <=> L-Aspartate 4-semialdehyde + NADH + H+ (R01773, EC 1.1.1.3). Catalysed by homoserine dehydrogenase: J4N02_09200. Alternatively: L-Homoserine + NADP+ <=> L-Aspartate 4-semialdehyde + NADPH + H+ (R01775, EC 1.1.1.3). Catalysed by homoserine dehydrogenase: J4N02_09200.
Step 4: L-Homoserine => O-Succinyl-L-homoserine. Succinyl-CoA + L-Homoserine <=> CoA + O-Succinyl-L-homoserine (R01777, EC 2.3.1.46). Catalysed by homoserine O-acetyltransferase/O-succinyltransferase: J4N02_08225.
Step 5: O-Succinyl-L-homoserine => L-Cystathionine. O-Succinyl-L-homoserine + L-Cysteine <=> L-Cystathionine + Succinate (R03260, EC 2.5.1.48). Catalysed by cystathionine gamma-synthase: J4N02_02585, metB (J4N02_12875).
Step 6: From the product of step 3: L-Homoserine => O-Phospho-L-homoserine. ATP + L-Homoserine <=> ADP + O-Phospho-L-homoserine (R01771, EC 2.7.1.39). Catalysed by phosphoserine / homoserine phosphotransferase: thrH (J4N02_09195).
Step 7: O-Phospho-L-homoserine => L-Cystathionine. Reaction R13363. No gene is listed for this step.
Step 8: L-Cystathionine => L-Homocysteine. L-Cystathionine + H2O <=> L-Homocysteine + Ammonia + Pyruvate (R01286, EC 4.4.1.13). Catalysed by cysteine-S-conjugate beta-lyase: J4N02_08010.
Step 9: L-Homocysteine => L-Methionine. 5-Methyltetrahydrofolate + L-Homocysteine <=> Tetrahydrofolate + L-Methionine (R00946, EC 2.1.1.13). Catalysed by 5-methyltetrahydrofolate--homocysteine methyltransferase: metH (J4N02_08515).

[Histidine biosynthesis, PRPP => histidine (module M00026, complete in this genome)]
Step 1: 5-Phospho-alpha-D-ribose 1-diphosphate => 1-(5-Phospho-D-ribosyl)-ATP. 1-(5-Phospho-D-ribosyl)-ATP + Diphosphate <=> ATP + 5-Phospho-alpha-D-ribose 1-diphosphate (R01071, EC 2.4.2.17). Catalysed by ATP phosphoribosyltransferase: J4N02_09820.
Step 2: 1-(5-Phospho-D-ribosyl)-ATP => Phosphoribosyl-AMP. 1-(5-Phospho-D-ribosyl)-ATP + H2O <=> Phosphoribosyl-AMP + Diphosphate (R04035, EC 3.6.1.31). Catalysed by phosphoribosyl-ATP pyrophosphohydrolase: J4N02_09825.
Step 3: Phosphoribosyl-AMP => 5-(5-Phospho-D-ribosylaminoformimino)-1-(5-phosphoribosyl)-imidazole-4-carboxamide. Phosphoribosyl-AMP + H2O <=> 5-(5-Phospho-D-ribosylaminoformimino)-1-(5-phosphoribosyl)-imidazole-4-carboxamide (R04037, EC 3.5.4.19). Catalysed by phosphoribosyl-AMP cyclohydrolase: hisI (J4N02_08920).
Step 4: 5-(5-Phospho-D-ribosylaminoformimino)-1-(5-phosphoribosyl)-imidazole-4-carboxamide <=> N-(5'-Phospho-D-1'-ribulosylformimino)-5-amino-1-(5''-phospho-D-ribosyl)-4-imidazolecarboxamide (R04640, EC 5.3.1.16). Catalysed by phosphoribosyl isomerase A: priA (J4N02_08810).
Step 5: N-(5'-Phospho-D-1'-ribulosylformimino)-5-amino-1-(5''-phospho-D-ribosyl)-4-imidazolecarboxamide => D-erythro-1-(Imidazol-4-yl)glycerol 3-phosphate. N-(5'-Phospho-D-1'-ribulosylformimino)-5-amino-1-(5''-phospho-D-ribosyl)-4-imidazolecarboxamide + L-Glutamine <=> D-erythro-1-(Imidazol-4-yl)glycerol 3-phosphate + 1-(5'-Phosphoribosyl)-5-amino-4-imidazolecarboxamide + L-Glutamate (R04558, EC 4.3.2.10). Catalysed by imidazole glycerol-phosphate synthase subunit HisF: hisF (J4N02_07205); imidazole glycerol-phosphate synthase subunit HisH: hisH (J4N02_08820).
Step 6: D-erythro-1-(Imidazol-4-yl)glycerol 3-phosphate => 3-(Imidazol-4-yl)-2-oxopropyl phosphate. D-erythro-1-(Imidazol-4-yl)glycerol 3-phosphate <=> 3-(Imidazol-4-yl)-2-oxopropyl phosphate + H2O (R03457, EC 4.2.1.19). Catalysed by imidazoleglycerol-phosphate dehydratase: hisB (J4N02_08825).
Step 7: 3-(Imidazol-4-yl)-2-oxopropyl phosphate => L-Histidinol phosphate. L-Histidinol phosphate + 2-Oxoglutarate <=> 3-(Imidazol-4-yl)-2-oxopropyl phosphate + L-Glutamate (R03243, EC 2.6.1.9). Catalysed by histidinol-phosphate aminotransferase: J4N02_08830.
Step 8: L-Histidinol phosphate => L-Histidinol. L-Histidinol phosphate + H2O <=> L-Histidinol + Orthophosphate (R03013, EC 3.1.3.15). Catalysed by histidinol-phosphatase: J4N02_09285.
Step 9: L-Histidinol => L-Histidinal. L-Histidinol + NAD+ <=> L-Histidinal + NADH + H+ (R03012, EC 1.1.1.23). Catalysed by histidinol dehydrogenase: hisD (J4N02_08835).
Step 10: L-Histidinal => L-Histidine. L-Histidinal + H2O + NAD+ <=> L-Histidine + NADH + H+ (R01163, EC 1.1.1.23). Catalysed by histidinol dehydrogenase: hisD.

[Ornithine biosynthesis, glutamate => ornithine (module M00028, complete in this genome)]
Step 1: L-Glutamate => N-Acetyl-L-glutamate. Acetyl-CoA + L-Glutamate <=> CoA + N-Acetyl-L-glutamate (R00259, EC 2.3.1.1). Catalysed by glutamate N-acetyltransferase / amino-acid N-acetyltransferase: argJ (J4N02_09735); N-acetylglutamate synthase: J4N02_15965.
Step 2: N-Acetyl-L-glutamate => N-Acetyl-L-glutamate 5-phosphate. ATP + N-Acetyl-L-glutamate <=> ADP + N-Acetyl-L-glutamate 5-phosphate (R02649, EC 2.7.2.8). Catalysed by acetylglutamate kinase: argB (J4N02_09730).
Step 3: N-Acetyl-L-glutamate 5-phosphate => N-Acetyl-L-glutamate 5-semialdehyde. N-Acetyl-L-glutamate 5-semialdehyde + Orthophosphate + NADP+ <=> N-Acetyl-L-glutamate 5-phosphate + NADPH + H+ (R03443, EC 1.2.1.38). Catalysed by N-acetyl-gamma-glutamyl-phosphate reductase: J4N02_09740.
Step 4: N-Acetyl-L-glutamate 5-semialdehyde => N-Acetylornithine. N-Acetylornithine + 2-Oxoglutarate <=> N-Acetyl-L-glutamate 5-semialdehyde + L-Glutamate (R02283, EC 2.6.1.11). Catalysed by acetylornithine/N-succinyldiaminopimelate aminotransferase: J4N02_09725.
Step 5: N-Acetylornithine => L-Ornithine. N-Acetylornithine + H2O <=> Acetate + L-Ornithine (R00669, EC 3.5.1.16). Catalysed by acetylornithine deacetylase: argE (J4N02_05480). Alternatively: N-Acetylornithine + L-Glutamate <=> L-Ornithine + N-Acetyl-L-glutamate (R02282, EC 2.3.1.35). Catalysed by glutamate N-acetyltransferase / amino-acid N-acetyltransferase: argJ.

[Glycolysis, core module involving three-carbon compounds (module M00002, complete in this genome)]
Step 1: Glycerone phosphate <=> D-Glyceraldehyde 3-phosphate. D-Glyceraldehyde 3-phosphate <=> Glycerone phosphate (R01015, EC 5.3.1.1). Catalysed by triosephosphate isomerase (TIM): J4N02_05835.
Step 2: D-Glyceraldehyde 3-phosphate <=> 3-Phospho-D-glyceroyl phosphate. D-Glyceraldehyde 3-phosphate + Orthophosphate + NAD+ <=> 3-Phospho-D-glyceroyl phosphate + NADH + H+ (R01061, EC 1.2.1.12). Catalysed by glyceraldehyde 3-phosphate dehydrogenase (phosphorylating): gap (J4N02_05825).
Step 3: 3-Phospho-D-glyceroyl phosphate <=> 3-Phospho-D-glycerate. ATP + 3-Phospho-D-glycerate <=> ADP + 3-Phospho-D-glyceroyl phosphate (R01512, EC 2.7.2.3). Catalysed by phosphoglycerate kinase: J4N02_05830.
Step 4: 3-Phospho-D-glycerate <=> 2-Phospho-D-glycerate. 2-Phospho-D-glycerate <=> 3-Phospho-D-glycerate (R01518, EC 5.4.2.11). Catalysed by 2,3-bisphosphoglycerate-dependent phosphoglycerate mutase: J4N02_08675, J4N02_13750.
Step 5: 2-Phospho-D-glycerate <=> Phosphoenolpyruvate. 2-Phospho-D-glycerate <=> Phosphoenolpyruvate + H2O (R00658, EC 4.2.1.11). Catalysed by enolase 1/2/3: eno (J4N02_13010).
Step 6: Phosphoenolpyruvate => Pyruvate. ATP + Pyruvate <=> ADP + Phosphoenolpyruvate (R00200, EC 2.7.1.40). Catalysed by pyruvate kinase: J4N02_02695, pyk (J4N02_05675).

[Pentose phosphate pathway, non-oxidative phase, fructose-6P => ribose-5P (module M00007, complete in this genome)]
Step 1: D-Fructose 6-phosphate + D-Glyceraldehyde 3-phosphate <=> D-Erythrose 4-phosphate + D-Xylulose 5-phosphate (R01067, EC 2.2.1.1). Catalysed by transketolase: J4N02_04895.
Step 2: D-Erythrose 4-phosphate + D-Fructose 6-phosphate <=> Sedoheptulose 7-phosphate + D-Glyceraldehyde 3-phosphate. Sedoheptulose 7-phosphate + D-Glyceraldehyde 3-phosphate <=> D-Erythrose 4-phosphate + D-Fructose 6-phosphate (R08575, EC 2.2.1.2). Catalysed by transaldolase: tal (J4N02_05875).
Step 3: Sedoheptulose 7-phosphate + D-Glyceraldehyde 3-phosphate <=> D-Ribose 5-phosphate + D-Xylulose 5-phosphate (R01641, EC 2.2.1.1). Catalysed by transketolase: J4N02_04895.
Step 4: D-Xylulose 5-phosphate <=> D-Ribulose 5-phosphate. D-Ribulose 5-phosphate <=> D-Xylulose 5-phosphate (R01529, EC 5.1.3.1). Catalysed by ribulose-phosphate 3-epimerase: rpe (J4N02_08540).
Step 5: D-Ribulose 5-phosphate <=> D-Ribose 5-phosphate. D-Ribose 5-phosphate <=> D-Ribulose 5-phosphate (R01056, EC 5.3.1.6). Catalysed by ribose 5-phosphate isomerase B: J4N02_10665.

[Serine biosynthesis, glycerate-3P => serine (module M00020, complete in this genome)]
Step 1: 3-Phospho-D-glycerate <=> 3-Phosphonooxypyruvate. 3-Phospho-D-glycerate + NAD+ <=> 3-Phosphonooxypyruvate + NADH + H+ (R01513, EC 1.1.1.95). Catalysed by D-3-phosphoglycerate dehydrogenase / 2-oxoglutarate reductase: serA (J4N02_09290), J4N02_12220.
Step 2: 3-Phosphonooxypyruvate <=> O-Phospho-L-serine. O-Phospho-L-serine + 2-Oxoglutarate <=> 3-Phosphonooxypyruvate + L-Glutamate (R04173, EC 2.6.1.52). Catalysed by phosphoserine aminotransferase: serC (J4N02_12215).
Step 3: O-Phospho-L-serine => L-Serine. O-Phospho-L-serine + H2O <=> L-Serine + Orthophosphate (R00582, EC 3.1.3.3). Catalysed by phosphoserine phosphatase: serB (J4N02_16035); phosphoserine / homoserine phosphotransferase: thrH.

[Phenylalanine biosynthesis, chorismate => phenylpyruvate => phenylalanine (module M00024, complete in this genome)]
Step 1: Chorismate <=> Prephenate (R01715, EC 5.4.99.5). Catalysed by chorismate mutase: J4N02_11795.
Step 2: Prephenate => Phenylpyruvate. Prephenate <=> Phenylpyruvate + H2O + CO2 (R01373, EC 4.2.1.51). Catalysed by prephenate dehydratase: pheA (J4N02_01585).
Step 3: Phenylpyruvate => L-Phenylalanine. L-Phenylalanine + 2-Oxoglutarate <=> Phenylpyruvate + L-Glutamate (R00694, EC 2.6.1.57, 2.6.1.9). Catalysed by histidinol-phosphate aminotransferase: J4N02_08830; aromatic-amino-acid transaminase: J4N02_16445.

[Tyrosine biosynthesis, chorismate => HPP => tyrosine (module M00025, complete in this genome)]
Step 1: Chorismate => Prephenate. Reaction R01715 (J4N02_11795), as in step 1 of module M00024.
Step 2: Prephenate => 3-(4-Hydroxyphenyl)pyruvate. Prephenate + NAD+ <=> 3-(4-Hydroxyphenyl)pyruvate + CO2 + NADH + H+ (R01728, EC 1.3.1.12). Catalysed by prephenate dehydrogenase: J4N02_08395.
Step 3: 3-(4-Hydroxyphenyl)pyruvate => L-Tyrosine. L-Tyrosine + 2-Oxoglutarate <=> 3-(4-Hydroxyphenyl)pyruvate + L-Glutamate (R00734, EC 2.6.1.57, 2.6.1.9). Catalysed by histidinol-phosphate aminotransferase: J4N02_08830; aromatic-amino-acid transaminase: J4N02_16445.

[Citrate cycle, first carbon oxidation, oxaloacetate => 2-oxoglutarate (module M00010, complete in this genome)]
Step 1: Oxaloacetate + Acetyl-CoA => Citrate. Citrate + CoA <=> Acetyl-CoA + H2O + Oxaloacetate (R00351, EC 2.3.3.1). Catalysed by citrate synthase: J4N02_04820, J4N02_16505.
Step 2: Citrate => Isocitrate. Citrate <=> cis-Aconitate + H2O (R01325, EC 4.2.1.3). Catalysed by aconitate hydratase A / 2-methylisocitrate dehydratase: acnA (J4N02_07870). Then: Isocitrate <=> cis-Aconitate + H2O (R01900, EC 4.2.1.3). Catalysed by aconitate hydratase A / 2-methylisocitrate dehydratase: acnA. Alternatively: Citrate <=> Isocitrate (R01324, EC 4.2.1.3). Catalysed by aconitate hydratase A / 2-methylisocitrate dehydratase: acnA.
Step 3: Isocitrate => 2-Oxoglutarate. Isocitrate + NADP+ <=> Oxalosuccinate + NADPH + H+ (R01899, EC 1.1.1.42). Catalysed by isocitrate dehydrogenase: J4N02_04800. Then: Oxalosuccinate <=> 2-Oxoglutarate + CO2 (R00268, EC 1.1.1.42). Catalysed by isocitrate dehydrogenase: J4N02_04800. Alternatively: Isocitrate + NADP+ <=> 2-Oxoglutarate + CO2 + NADPH + H+ (R00267, EC 1.1.1.42). Catalysed by isocitrate dehydrogenase: J4N02_04800.

[Proline biosynthesis, glutamate => proline (module M00015, complete in this genome)]
Step 1: L-Glutamate => L-Glutamyl 5-phosphate. ATP + L-Glutamate <=> ADP + L-Glutamyl 5-phosphate (R00239, EC 2.7.2.11). Catalysed by glutamate 5-kinase: J4N02_06290.
Step 2: L-Glutamyl 5-phosphate => L-Glutamate 5-semialdehyde. L-Glutamate 5-semialdehyde + Orthophosphate + NADP+ <=> L-Glutamyl 5-phosphate + NADPH + H+ (R03313, EC 1.2.1.41). Catalysed by glutamate-5-semialdehyde dehydrogenase: J4N02_06300.
Step 3: L-Glutamate 5-semialdehyde => (S)-1-Pyrroline-5-carboxylate. L-Glutamate 5-semialdehyde <=> (S)-1-Pyrroline-5-carboxylate + H2O (R03314). Non-enzymatic.
Step 4: (S)-1-Pyrroline-5-carboxylate => L-Proline. L-Proline + NADP+ <=> (S)-1-Pyrroline-5-carboxylate + NADPH + H+ (R01251, EC 1.5.1.2). Catalysed by pyrroline-5-carboxylate reductase: proC (J4N02_14135).

[Arginine biosynthesis, ornithine => arginine (module M00844, complete in this genome)]
Step 1: Carbamoyl phosphate + L-Ornithine => L-Citrulline. Carbamoyl phosphate + L-Ornithine <=> Orthophosphate + L-Citrulline (R01398, EC 2.1.3.3). Catalysed by ornithine carbamoyltransferase: argF (J4N02_01490).
Step 2: L-Citrulline + L-Aspartate => N-(L-Arginino)succinate. ATP + L-Citrulline + L-Aspartate <=> AMP + Diphosphate + N-(L-Arginino)succinate (R01954, EC 6.3.4.5). Catalysed by argininosuccinate synthase: argG (J4N02_06625).
Step 3: N-(L-Arginino)succinate => L-Arginine + Fumarate. N-(L-Arginino)succinate <=> Fumarate + L-Arginine (R01086, EC 4.3.2.1). Catalysed by argininosuccinate lyase: argH (J4N02_09715).

[Cysteine biosynthesis, serine => cysteine (module M00021, complete in this genome)]
Step 1: L-Serine => O-Acetyl-L-serine. L-Serine + Acetyl-CoA <=> O-Acetyl-L-serine + CoA (R00586, EC 2.3.1.30). Catalysed by serine O-acetyltransferase: cysE (J4N02_11785), cysE (J4N02_15590).
Step 2: O-Acetyl-L-serine + Hydrogen sulfide => L-Cysteine. O-Acetyl-L-serine + Hydrogen sulfide <=> L-Cysteine + Acetate (R00897, EC 2.5.1.47). Catalysed by cysteine synthase: cysK (J4N02_11780), cysK (J4N02_15240).

[Shikimate pathway, phosphoenolpyruvate + erythrose-4P => chorismate (module M00022, partly present)]
Step 1: Phosphoenolpyruvate + D-Erythrose 4-phosphate => 2-Dehydro-3-deoxy-D-arabino-heptonate 7-phosphate. Phosphoenolpyruvate + D-Erythrose 4-phosphate + H2O <=> 2-Dehydro-3-deoxy-D-arabino-heptonate 7-phosphate + Orthophosphate (R01826, EC 2.5.1.54). Catalysed by 3-deoxy-7-phosphoheptulonate synthase: J4N02_05460.
Step 2: 2-Dehydro-3-deoxy-D-arabino-heptonate 7-phosphate => 3-Dehydroquinate. 2-Dehydro-3-deoxy-D-arabino-heptonate 7-phosphate <=> 3-Dehydroquinate + Orthophosphate (R03083, EC 4.2.3.4). Catalysed by 3-dehydroquinate synthase: J4N02_08625.
Step 3: 3-Dehydroquinate => 3-Dehydroshikimate. 3-Dehydroquinate <=> 3-Dehydroshikimate + H2O (R03084, EC 4.2.1.10). Catalysed by 3-dehydroquinate dehydratase II: J4N02_11565.
Step 4: 3-Dehydroshikimate => Shikimate. Reaction R02413. No gene is listed for this step.
Step 5: Shikimate => Shikimate 3-phosphate. ATP + Shikimate <=> ADP + Shikimate 3-phosphate (R02412, EC 2.7.1.71). Catalysed by shikimate kinase: J4N02_08630.
Step 6: Shikimate 3-phosphate => 5-O-(1-Carboxyvinyl)-3-phosphoshikimate. Phosphoenolpyruvate + Shikimate 3-phosphate <=> Orthophosphate + 5-O-(1-Carboxyvinyl)-3-phosphoshikimate (R03460, EC 2.5.1.19). Catalysed by 3-phosphoshikimate 1-carboxyvinyltransferase: aroA (J4N02_09275).
Step 7: 5-O-(1-Carboxyvinyl)-3-phosphoshikimate => Chorismate. 5-O-(1-Carboxyvinyl)-3-phosphoshikimate <=> Chorismate + Orthophosphate (R01714, EC 4.2.3.5). Catalysed by chorismate synthase: aroC (J4N02_08635).

[Tryptophan biosynthesis, chorismate => tryptophan (module M00023, partly present)]
Step 1: Chorismate => Anthranilate. Chorismate + Ammonia <=> Anthranilate + Pyruvate + H2O (R00985, EC 4.1.3.27). Catalysed by anthranilate synthase component I: J4N02_08915. Alternatively: Chorismate + L-Glutamine <=> Anthranilate + Pyruvate + L-Glutamate (R00986, EC 4.1.3.27). Catalysed by anthranilate synthase component I: J4N02_08915.
Step 2: Anthranilate => N-(5-Phospho-D-ribosyl)anthranilate. N-(5-Phospho-D-ribosyl)anthranilate + Diphosphate <=> Anthranilate + 5-Phospho-alpha-D-ribose 1-diphosphate (R01073, EC 2.4.2.18). Catalysed by anthranilate phosphoribosyltransferase: trpD (J4N02_05415).
Step 3: N-(5-Phospho-D-ribosyl)anthranilate <=> 1-(2-Carboxyphenylamino)-1-deoxy-D-ribulose 5-phosphate (R03509, EC 5.3.1.24). Catalysed by phosphoribosyl isomerase A: priA.
Step 4: 1-(2-Carboxyphenylamino)-1-deoxy-D-ribulose 5-phosphate => Indoleglycerol phosphate. 1-(2-Carboxyphenylamino)-1-deoxy-D-ribulose 5-phosphate <=> Indoleglycerol phosphate + CO2 + H2O (R03508, EC 4.1.1.48). Catalysed by indole-3-glycerol phosphate synthase: trpC (J4N02_08900).
Step 5: Indoleglycerol phosphate => L-Tryptophan. L-Serine + Indoleglycerol phosphate <=> L-Tryptophan + D-Glyceraldehyde 3-phosphate + H2O (R02722, EC 4.2.1.20). Catalysed by tryptophan synthase alpha chain: J4N02_08890; tryptophan synthase beta chain: trpB (J4N02_08895); tryptophan synthase beta chain: J4N02_05025.

[Isoleucine biosynthesis, pyruvate => 2-oxobutanoate (module M00535, partly present)]
Step 1: Pyruvate => (R)-2-Methylmalate. Reaction R07399. No gene is listed for this step.
Step 2: (R)-2-Methylmalate => 2-Methylmaleate. (R)-2-Methylmalate <=> 2-Methylmaleate + H2O (R03896, EC 4.2.1.35). Catalysed by 3-isopropylmalate/(R)-2-methylmalate dehydratase large subunit: leuC (J4N02_07445); 3-isopropylmalate/(R)-2-methylmalate dehydratase small subunit: leuD (J4N02_07450).
Step 3: 2-Methylmaleate => D-erythro-3-Methylmalate. 2-Methylmaleate + H2O <=> D-erythro-3-Methylmalate (R03898, EC 4.2.1.35). Catalysed by 3-isopropylmalate/(R)-2-methylmalate dehydratase large subunit: leuC; 3-isopropylmalate/(R)-2-methylmalate dehydratase small subunit: leuD.
Step 4: D-erythro-3-Methylmalate => 2-Oxobutanoate. 2-Oxobutanoate + CO2 + NADH + H+ <=> D-erythro-3-Methylmalate + NAD+ (R00994, EC 1.1.1.85). Catalysed by 3-isopropylmalate dehydrogenase: J4N02_07245.

[Formaldehyde assimilation, ribulose monophosphate pathway (module M00345, partly present)]
Step 1: D-Ribulose 5-phosphate + Formaldehyde <=> D-arabino-Hex-3-ulose 6-phosphate. Reaction R05338. No gene is listed for this step.
Step 2: D-arabino-Hex-3-ulose 6-phosphate <=> D-Fructose 6-phosphate. Reaction R05339. No gene is listed for this step.
Step 3: D-Fructose 6-phosphate <=> D-Fructose 1,6-bisphosphate. ATP + D-Fructose 6-phosphate <=> ADP + D-Fructose 1,6-bisphosphate (R00756, EC 2.7.1.11). Catalysed by 6-phosphofructokinase 1: J4N02_05305; 6-phosphofructokinase 2: J4N02_12900, J4N02_15035.
Step 4: D-Fructose 1,6-bisphosphate <=> D-Glyceraldehyde 3-phosphate. D-Fructose 1,6-bisphosphate <=> Glycerone phosphate + D-Glyceraldehyde 3-phosphate (R01068, EC 4.1.2.13). Catalysed by fructose-bisphosphate aldolase, class II: fbaA (J4N02_04310).

[Further reactions]
  N-Acetyl-L-citrulline => L-Citrulline. N-Acetyl-L-citrulline + H2O <=> Acetate + L-Citrulline (R09107, EC 3.5.1.16). Catalysed by acetylornithine deacetylase: argE.
  L-Threonine => 2-Oxobutanoate. L-Threonine <=> 2-Oxobutanoate + Ammonia (R00996, EC 4.3.1.19). Catalysed by threonine dehydratase: ilvA (J4N02_04655).
  L-Methionine => S-Adenosyl-L-methionine. Orthophosphate + Diphosphate + S-Adenosyl-L-methionine <=> ATP + L-Methionine + H2O (R00177, EC 2.5.1.6). Catalysed by S-adenosylmethionine synthetase: J4N02_08565.
  L-Arginine => L-Ornithine + Urea. L-Arginine + H2O <=> L-Ornithine + Urea (R00551, EC 3.5.3.1). Catalysed by arginase: rocF (J4N02_08865).
  O-Phospho-L-homoserine => L-Threonine. O-Phospho-L-homoserine + H2O <=> L-Threonine + Orthophosphate (R01466, EC 4.2.3.1). Catalysed by threonine synthase: J4N02_12520.
  Prephenate => L-Arogenate. Oxaloacetate + L-Arogenate <=> L-Aspartate + Prephenate (R01731, EC 2.6.1.57). Catalysed by aromatic-amino-acid transaminase: J4N02_16445.
  L-Arogenate => L-Phenylalanine. L-Arogenate <=> L-Phenylalanine + H2O + CO2 (R00691, EC 4.2.1.51). Catalysed by prephenate dehydratase: pheA.
  D-Ribose 5-phosphate => 5-Phospho-alpha-D-ribose 1-diphosphate. ATP + D-Ribose 5-phosphate <=> AMP + 5-Phospho-alpha-D-ribose 1-diphosphate (R01049, EC 2.7.6.1). Catalysed by ribose-phosphate pyrophosphokinase: J4N02_13065, J4N02_13730.
  Pyruvate => Oxaloacetate. ATP + Pyruvate + HCO3- <=> ADP + Orthophosphate + Oxaloacetate (R00344, EC 6.4.1.1). Catalysed by pyruvate carboxylase: J4N02_16165.
  3-Methyl-2-oxobutanoic acid => alpha-Isopropylmalate. alpha-Isopropylmalate + CoA <=> Acetyl-CoA + 3-Methyl-2-oxobutanoic acid + H2O (R01213, EC 2.3.3.13). Catalysed by 2-isopropylmalate synthase: leuA (J4N02_06610), J4N02_07275.
  alpha-Isopropylmalate => (2R,3S)-3-Isopropylmalate. (2R,3S)-3-Isopropylmalate <=> alpha-Isopropylmalate (R10170, EC 4.2.1.33). Catalysed by 3-isopropylmalate/(R)-2-methylmalate dehydratase large subunit: leuC; 3-isopropylmalate/(R)-2-methylmalate dehydratase small subunit: leuD.
  (2R,3S)-3-Isopropylmalate => 4-Methyl-2-oxopentanoate. (2R,3S)-3-Isopropylmalate + NAD+ <=> 4-Methyl-2-oxopentanoate + CO2 + NADH + H+ (R10052, EC 1.1.1.85). Catalysed by 3-isopropylmalate dehydrogenase: J4N02_07245.
  L-Glutamate => L-Glutamine. ATP + L-Glutamate + Ammonia <=> ADP + Orthophosphate + L-Glutamine (R00253, EC 6.3.1.2). Catalysed by glutamine synthetase: J4N02_05075, glnA (J4N02_05140).
  L-Glutamine => L-Glutamate. 2 L-Glutamate + NADP+ <=> L-Glutamine + 2-Oxoglutarate + NADPH + H+ (R00114, EC 1.4.1.13). Catalysed by glutamate synthase (NADPH) large chain: gltB (J4N02_08880); glutamate synthase (NADPH) small chain: J4N02_08875.
  L-Threonine <=> Glycine. L-Threonine <=> Glycine + Acetaldehyde (R00751, EC 4.1.2.48). Catalysed by threonine aldolase: J4N02_05465.
  Glycine <=> L-Serine. 5,10-Methylenetetrahydrofolate + Glycine + H2O <=> Tetrahydrofolate + L-Serine (R00945, EC 2.1.2.1). Catalysed by glycine hydroxymethyltransferase: J4N02_13695.
  L-Serine => Pyruvate. L-Serine <=> Pyruvate + Ammonia (R00220, EC 4.3.1.17, 4.3.1.19). Catalysed by L-serine dehydratase: J4N02_15970; threonine dehydratase: ilvA.
  (S)-1-Pyrroline-5-carboxylate => L-Proline. L-Proline + NAD+ <=> (S)-1-Pyrroline-5-carboxylate + NADH + H+ (R01248, EC 1.5.1.2). Catalysed by pyrroline-5-carboxylate reductase: proC.
  O-Phospho-L-serine => L-Cysteine. O-Phospho-L-serine + Hydrogen sulfide <=> L-Cysteine + Orthophosphate (R07274, EC 2.5.1.47). Catalysed by cysteine synthase: cysK.
  L-Histidinol => L-Histidine. L-Histidinol + 2 NAD+ + H2O <=> L-Histidine + 2 NADH + 2 H+ (R01158, EC 1.1.1.23). Catalysed by histidinol dehydrogenase: hisD.
  L-Leucine <=> 4-Methyl-2-oxopentanoate. L-Leucine + 2-Oxoglutarate <=> 4-Methyl-2-oxopentanoate + L-Glutamate (R01090, EC 2.6.1.42). Catalysed by branched-chain amino acid aminotransferase: J4N02_07250.

[Modules complete in this genome]
  Valine/isoleucine biosynthesis, pyruvate => valine / 2-oxobutanoate => isoleucine (M00019)
  Serine biosynthesis, glycerate-3P => serine (M00020)
  Cysteine biosynthesis, serine => cysteine (M00021)
  Phenylalanine biosynthesis, chorismate => phenylpyruvate => phenylalanine (M00024)
  Tyrosine biosynthesis, chorismate => HPP => tyrosine (M00025)
  Histidine biosynthesis, PRPP => histidine (M00026)
  Ornithine biosynthesis, glutamate => ornithine (M00028)
  Citrate cycle, first carbon oxidation, oxaloacetate => 2-oxoglutarate (M00010)
  Glycolysis, core module involving three-carbon compounds (M00002)
  PRPP biosynthesis, ribose-5P => PRPP (M00005)
  Pentose phosphate pathway, non-oxidative phase, fructose-6P => ribose-5P (M00007)
  Proline biosynthesis, glutamate => proline (M00015)
  Lysine biosynthesis, succinyl-DAP pathway, aspartate => lysine (M00016)
  Methionine biosynthesis, aspartate => homoserine => methionine (M00017)
  Threonine biosynthesis, aspartate => homoserine => threonine (M00018)
  Isoleucine biosynthesis, threonine => 2-oxobutanoate => isoleucine (M00570)
  Leucine biosynthesis, 2-oxoisovalerate => 2-oxoisocaproate (M00432)
  Arginine biosynthesis, ornithine => arginine (M00844)
